Tyrosine, Tryptophan, and Phenylalanine Metabolism in Fusobacterium nucleatum
Subsystem of Fusobacterium nucleatum subsp nucleatum ATCC 25586 (Bhagyasri20/ScRNA_seq), a genome-scale metabolic model of Fusobacterium nucleatum. It holds 11 reactions and 12 genes.
The model file names no subsystems; reactions are grouped by the subsystem or pathway that their identifiers have in BiGG, VMH, KEGG or MetaCyc, so a group may be only a fragment of its pathway.

reaction | equation | compartment | EC | gene rule | PMID
3-deoxy-D-arabino-heptulosonate 7-phosphate synthetase | D-Erythrose 4-phosphate + H2O + Phosphoenolpyruvate -> 2-Dehydro-3-deoxy-D-arabino-heptonate 7-phosphate + phosphate | cytosol | 2.5.1.54 | 68766.4.peg.225 | -
3-dehydroquinate synthase | 2-Dehydro-3-deoxy-D-arabino-heptonate 7-phosphate -> 3-Dehydroquinate + phosphate | cytosol | 4.2.3.4 | 68766.4.peg.981 | -
3-dehydroquinate dehydratase, irreversible | 3-Dehydroquinate -> 3-Dehydroshikimate + H2O | cytosol | 4.2.1.10 | 68766.4.peg.2128 | -
Shikimate dehydrogenase | 3-Dehydroshikimate + H+ + NADPH <-> NADP+ + Shikimate | cytosol | 1.1.1.25, 1.1.1.282 | 68766.4.peg.2129 | -
Shikimate kinase | ATP-energy + Shikimate -> ADP + H+ + Shikimate 5-phosphate | cytosol | 2.7.1.71 | 469604.7.301_1.peg | -
3-phosphoshikimate 1-carboxyvinyltransferase | Phosphoenolpyruvate + Shikimate 5-phosphate <-> 5-O-(1-Carboxyvinyl)-3-phosphoshikimate + phosphate | cytosol | 2.5.1.19 | 469604.7.405.peg | -
Chorismate synthase | 5-O-(1-Carboxyvinyl)-3-phosphoshikimate -> Chorismate + phosphate | cytosol | 4.2.3.5 | 469604.7.406_9.peg | -
Anthranilate synthase | Chorismate + L-glutamine -> Anthranilate + L-glutamate + H+ + Pyruvate | cytosol | 4.1.3.27 | 469604.7.1472_2.peg | -
Phenylalanine Transaminase | 2-Oxoglutarate + L-phenylalanine <-> L-glutamate + Keto-phenylpyruvate | cytosol | 2.6.1.1, 2.6.1.5, 2.6.1.57 | 469604.7.1429_21.peg or 469604.7.1431_21.peg or 469604.7.913_16_21.peg or 469604.7.913_16_21.peg | -
Tyrosine Transaminase | 2-Oxoglutarate + L-tyrosine <-> 3-(4-hydroxyphenyl)pyruvate + L-glutamate | cytosol | 2.6.1.1, 2.6.1.5, 2.6.1.57 | 469604.7.1429_21.peg or 469604.7.1431_21.peg or 469604.7.913_16_21.peg or 469604.7.913_16_21.peg | -
Chorismate mutase | Chorismate -> Prephenate | cytosol | 5.4.99.5 | 469604.7.1916_10.peg | -

Genes: 469604.7.1472_2.peg, 469604.7.406_9.peg, 68766.4.peg.225, 68766.4.peg.981, 68766.4.peg.2128, 469604.7.405.peg, 68766.4.peg.2129, 469604.7.301_1.peg, 469604.7.1916_10.peg, 469604.7.1429_21.peg, 469604.7.1431_21.peg, 469604.7.913_16_21.peg